One subsystem of AGORA2 Escherichia coli KTE142, a genome-scale metabolic model of Escherichia coli KTE142, version 2.01: 35 reactions and 41 genes.

1. 3-hydroxycinnamate hydroxylase, EC 1.14.13.-
   3-hydroxycinnamic acid + proton + Nicotinamide adenine dinucleotide - reduced + O2 → 2,3-dihydroxicinnamic acid + Water + Nicotinamide adenine dinucleotide  (cytosol)
   Genes: A1YU_RS01200

2. 2,3-dihydroxycinnamate 1,2-dioxygenase, EC 1.13.11.16
   2,3-dihydroxicinnamic acid + O2 → proton + 2-hydroxy-6-ketononatrienedioate  (cytosol)
   Genes: A1YU_RS01195

3. 2-hydroxy-6-ketononotrienedioate hydrolase, EC 3.7.1.14
   Water + 2-hydroxy-6-ketononatrienedioate → Fumarate + proton + 2-Oxopent-4-enoate  (cytosol)
   Genes: A1YU_RS01190

4. 2-oxopent-4-enoate hydratase, EC 4.2.1.80
   Water + 2-Oxopent-4-enoate → 4-Hydroxy-2-oxopentanoate  (cytosol)
   Genes: A1YU_RS01185 or WP_000160734.1

5. 4-hydroxy-2-oxopentanoate aldolase, EC 4.1.3.39
   4-Hydroxy-2-oxopentanoate → Acetaldehyde + Pyruvate  (cytosol)
   Genes: (A1YU_RS01175 or WP_001013499.1) or (WP_001013499.1 or A1YU_RS01175)

6. 3-(3-hydroxy-phenyl)propionate hydroxylase, EC 1.14.13.-
   3-(3-hydroxy-phenyl)propionate + proton + Nicotinamide adenine dinucleotide - reduced + O2 → 3-(2,3-Dihydroxyphenyl)propanoate + Water + Nicotinamide adenine dinucleotide  (cytosol)
   Genes: A1YU_RS01200

7. 2,3-dihydroxypheylpropionate 1,2-dioxygenase, EC 1.13.11.16
   3-(2,3-Dihydroxyphenyl)propanoate + O2 → proton + 2-Hydroxy-6-oxonona-2,4-diene-1,9-dioate  (cytosol)
   Genes: A1YU_RS01195

8. 2-hydroxy-6-ketonona-2,4-dienedioic acid hydrolase, EC 3.7.1.-
   Water + 2-Hydroxy-6-oxonona-2,4-diene-1,9-dioate → proton + 2-Oxopent-4-enoate + Succinate  (cytosol)
   Genes: A1YU_RS01190

9. Cinnamate dioxygenase, EC 1.14.12.19, 1.14.12.-
   trans-Cinnamate + proton + Nicotinamide adenine dinucleotide - reduced + O2 → cis-3-(3-carboxyethenyl)-3,5-cyclohexadiene-1,2-diol + Nicotinamide adenine dinucleotide  (cytosol)
   Genes: A1YU_RS12325 or A1YU_RS12320

10. 2,3-dihydroxycinnamate dehydrogenase, EC 1.3.1.87
   cis-3-(3-carboxyethenyl)-3,5-cyclohexadiene-1,2-diol + Nicotinamide adenine dinucleotide → 2,3-dihydroxicinnamic acid + proton + Nicotinamide adenine dinucleotide - reduced  (cytosol)
   Genes: A1YU_RS12310

11. 3-deoxy-D-arabino-heptulosonate 7-phosphate synthetase, EC 4.1.2.15
   D-Erythrose 4-phosphate + Water + Phosphoenolpyruvate → 2-Dehydro-3-deoxy-D-arabino-heptonate 7-phosphate + hydrogenphosphate  (cytosol)
   Genes: (A1YU_RS12015 or A1YU_RS16695 or A1YU_RS21525) and unknown genes

12. 3-dehydroquinate synthase, EC 4.2.3.4
   2-Dehydro-3-deoxy-D-arabino-heptonate 7-phosphate → 3-Dehydroquinate + hydrogenphosphate  (cytosol)
   Genes: A1YU_RS08270 or WP_000439846.1

13. 3-dehydroquinate dehydratase, irreversible, EC 4.2.1.10
   3-Dehydroquinate → 3-Dehydroshikimate + Water  (cytosol)
   Genes: A1YU_RS16750

14. shikimate dehydrogenase, EC 1.1.1.25
   3-Dehydroshikimate + proton + Nicotinamide adenine dinucleotide phosphate - reduced ⇌ Nicotinamide adenine dinucleotide phosphate + Shikimate  (cytosol)
   Genes: A1YU_RS08740 or A1YU_RS16755 or WP_000451238.1 or WP_000383469.1

15. shikimate:NAD+ 3-oxidoreductase
   Nicotinamide adenine dinucleotide + Shikimate ⇌ 3-Dehydroshikimate + proton + Nicotinamide adenine dinucleotide - reduced  (cytosol)
   Genes: WP_000383469.1

16. shikimate kinase, EC 2.7.1.71
   ATP + Shikimate → ADP + proton + Shikimate 5-phosphate  (cytosol)
   Genes: 1182722.3.2774_1.peg

17. 3-phosphoshikimate 1-carboxyvinyltransferase, EC 2.5.1.19
   Phosphoenolpyruvate + Shikimate 5-phosphate ⇌ 5-O-(1-Carboxyvinyl)-3-phosphoshikimate + hydrogenphosphate  (cytosol)
   Genes: 1182722.3.467_6.peg

18. chorismate synthase, EC 4.2.3.5
   5-O-(1-Carboxyvinyl)-3-phosphoshikimate → chorismate + hydrogenphosphate  (cytosol)
   Genes: 1182722.3.1669_9.peg

19. chorismate mutase, EC 5.4.99.5
   chorismate → Prephenate  (cytosol)
   Genes: 1182722.3.1964_10_13.peg or 1182722.3.1965_10_23.peg or 1182722.3.4408_10.peg

20. L-arogenate aminotransferase
   L-Arogenate + 2-Oxoglutarate ⇌ L-glutamate + Prephenate  (cytosol)
   Genes: WP_001297164.1 or A1YU_RS09745

21. 3,4-Dihydroxy-L-phenylalanine:2-oxoglutarate aminotransferase
   2 L-dopa + 2 2-Oxoglutarate ⇌ 2 3-(4-hydroxyphenyl)pyruvate + 2 L-glutamate + O2  (cytosol)
   Genes: WP_000057125.1

22. Phenylalanine Transaminase, EC 2.6.1.1, 2.6.1.42, 2.6.1.5, 2.6.1.57, 2.6.1.58, 2.6.1.9
   2-Oxoglutarate + L-phenylalanine ⇌ L-glutamate + keto-phenylpyruvate  (cytosol)
   Genes: 1182722.3.1362_20.peg or 1182722.3.3537_16.peg or 1182722.3.3822_21.peg or 1182722.3.489_21.peg

23. Phenylpyruvate:Oxygen Oxidoreductase (Hydroxylating, Decarboxylating), EC 1.13.11.27
   O2 + keto-phenylpyruvate → 2-Hydroxyphenylacetate + Carbon dioxide  (cytosol)
   Genes: A1YU_RS03855 or A1YU_RS03855

24. L-arogenate:2-oxoglutarate aminotransferase, EC 2.6.1.57
   L-Arogenate + Oxaloacetate ⇌ L-aspartate + Prephenate  (cytosol)
   Genes: 1182722.3.1362_20.peg or 1182722.3.3537_16.peg or 1182722.3.3822_21.peg or 1182722.3.489_21.peg

25. prephenate dehydratase, EC 4.2.1.51
   proton + Prephenate → Carbon dioxide + Water + keto-phenylpyruvate  (cytosol)
   Genes: 1182722.3.1964_10_13.peg

26. L-quinate:NADP+ 3-oxidoreductase
   Nicotinamide adenine dinucleotide phosphate + Quinate ⇌ 3-Dehydroquinate + proton + Nicotinamide adenine dinucleotide phosphate - reduced  (cytosol)
   Genes: WP_000383469.1

27. Quinate:NAD+ 5-oxidoreductase
   Nicotinamide adenine dinucleotide + Quinate ⇌ 3-Dehydroquinate + proton + Nicotinamide adenine dinucleotide - reduced  (cytosol)
   Genes: WP_000383469.1

28. Melilotate 3-monooxygenase, EC 1.14.13.4
   proton + Melilotate + Nicotinamide adenine dinucleotide - reduced + O2 → 3-(2,3-Dihydroxyphenyl)propanoate + Water + Nicotinamide adenine dinucleotide  (cytosol)
   Genes: A1YU_RS01200

29. L-Phenylalanine Carboxy-Lyase, EC 4.1.1.28, 4.1.1.53
   proton + L-phenylalanine → Carbon dioxide + 2-phenylethanamine  (cytosol)
   Genes: WP_001005579.1 or A1YU_RS05130

30. Phenylpropanoate Dioxygenase, EC 1.14.12.19
   proton + Nicotinamide adenine dinucleotide - reduced + O2 + Phenylpropanoate → cis-3-(3-carboxyethyl)-3,5-cyclohexadiene-1,2-diol + Nicotinamide adenine dinucleotide  (cytosol)
   Genes: A1YU_RS12325 or A1YU_RS12320 or (A1YU_RS12305 and A1YU_RS12315)

31. 2,3-dihydroxyphenylpropionate dehydrogenase, EC 1.3.1.87
   cis-3-(3-carboxyethyl)-3,5-cyclohexadiene-1,2-diol + Nicotinamide adenine dinucleotide → 3-(2,3-Dihydroxyphenyl)propanoate + proton + Nicotinamide adenine dinucleotide - reduced  (cytosol)
   Genes: A1YU_RS12310

32. Phenylacetaldehyde:NAD+ Oxidoreductase Phenylalanine Metabolism Styrene Degradation, EC 1.2.1.5
   Water + Nicotinamide adenine dinucleotide + phenylacetaldehyde → 2 proton + Nicotinamide adenine dinucleotide - reduced + phenylacetate  (cytosol)
   Genes: WP_001569787.1 or A1YU_RS18435

33. Phenylacetate Coenzyme A Ligase, EC 6.2.1.30
   ATP + Coenzyme A + phenylacetate → AMP + phenylacetyl-CoA(4-) + Diphosphate  (cytosol)
   Genes: A1YU_RS18370

34. predicted multicomponent oxygenase/reductase subunit for phenylacetic acid degradation, EC 1.14.13.149
   Water + O2 + phenylacetyl-CoA(4-) → cis-dihydrodiol derivative of phenylacetyl-CoA  (cytosol)

35. Beta-ketoadipyl-CoA thiolase, EC 2.3.1.16
   Coenzyme A + cis-dihydrodiol derivative of phenylacetyl-CoA + Water → Acetyl-CoA + 3-hydroxyadipyl-CoA  (cytosol)

Genes: A1YU_RS01200, 1182722.3.1964_10_13.peg, 1182722.3.1965_10_23.peg, 1182722.3.4408_10.peg, 1182722.3.1669_9.peg, A1YU_RS12325, A1YU_RS12320, A1YU_RS12015, A1YU_RS16695, A1YU_RS21525, A1YU_RS12310, A1YU_RS01195, WP_000057125.1, A1YU_RS08270, WP_000439846.1, A1YU_RS16750, A1YU_RS01190, A1YU_RS01175, WP_001013499.1, WP_001297164.1, A1YU_RS09745, 1182722.3.1362_20.peg, 1182722.3.3537_16.peg, 1182722.3.3822_21.peg, 1182722.3.489_21.peg, A1YU_RS01185, WP_000160734.1, A1YU_RS18370, WP_001005579.1, A1YU_RS05130, A1YU_RS03855, A1YU_RS12305, A1YU_RS12315, 1182722.3.467_6.peg, WP_000383469.1, A1YU_RS08740, A1YU_RS16755, WP_000451238.1, 1182722.3.2774_1.peg, WP_001569787.1, A1YU_RS18435

Subsystem: Phenylalanine metabolism